598550.0 (lanl/friendlyNets): Ubiquinone and other terpenoid-quinone biosynthesis
Organism: Pseudomonas sp. ICMP 17674
15 reactions and 23 genes.
The model file names no subsystems; reactions are grouped by the subsystem or pathway that their identifiers have in BiGG, VMH, KEGG or MetaCyc, so a group may be only a fragment of its pathway.

1. 3-demethylubiquinone-9 3-o-methyltransferase (rxn11946_c0), EC 2.1.1.64
   2-Octaprenyl-3-methyl-5-hydroxy-6-methoxy-1,4-benzoquinone + S-Adenosyl-L-methionine <-> S-Adenosyl-homocysteine + H+ + Ubiquinone-8  (cytosol)
   Genes: WP_003172645.1 or WP_003172645.1

2. S-adenosyl-L-methionine:3-(all-trans-octaprenyl)benzene-1,2-diol 2-O-methyltransferase (rxn03395_c0), EC 2.1.1.222
   S-Adenosyl-L-methionine + 2-Octaprenyl-6-hydroxyphenol <-> 2-Octaprenyl-6-methoxyphenol + S-Adenosyl-homocysteine + H+  (cytosol)
   Genes: WP_003172645.1 or WP_003172645.1

3. rxn03396 (rxn03396_c0), EC 1.14.13.-
   NADPH + O2 + 2-Octaprenyl-6-methoxyphenol -> 2-Octaprenyl-6-methoxy-1,4-benzoquinone + H2O + NADP + H+  (cytosol)
   Genes: WP_057960939.1

4. L-Tyrosine:2-oxoglutarate aminotransferase (rxn00527_c0), EC 2.6.1.1, 2.6.1.5, 2.6.1.57
   2-Oxoglutarate + L-Tyrosine <-> L-Glutamate + p-hydroxyphenylpyruvate  (cytosol)
   Genes: (WP_057439221.1 and (WP_057959216.1 or WP_115128984.1)) or WP_120733627.1 or WP_120733627.1 or WP_198800161.1 or WP_198799334.1 or WP_269835577.1 or WP_057960592.1 or WP_271043770.1 or WP_271043536.1 or WP_120734361.1 or WP_057960607.1 or WP_271043441.1 or WP_271043864.1 or WP_271044219.1 or WP_120733627.1 or WP_271043864.1

5. 4-Hydroxyphenylpyruvate:oxygen oxidoreductase (hydroxylating,decarboxylating) (rxn01827_c0), EC 1.13.11.27
   O2 + p-hydroxyphenylpyruvate -> CO2 + Homogentisate  (cytosol)
   Genes: WP_057440066.1 or WP_115129053.1

6. chorismate pyruvate-lyase (4-hydroxybenzoate-forming) (rxn00966_c0), EC 4.1.3.40
   Chorismate -> Pyruvate + 4-Hydroxybenzoate  (cytosol)
   Genes: WP_115129297.1

7. solanesyl-diphosphate:4-hydroxybenzoate nonaprenyltransferase (rxn05034_c0), EC 2.5.1.39
   Solanesyl diphosphate + 4-Hydroxybenzoate -> Nonaprenyl-4-hydroxybenzoate + PPi + H+  (cytosol)
   Genes: WP_271043777.1

8. all-trans-octaprenyl-diphosphate:4-hydroxybenzoate 3-octaprenyltransferase (rxn03893_c0), EC 2.5.1.-, 2.5.1.39
   Farnesylfarnesylgeraniol + 4-Hydroxybenzoate -> 3-Octaprenyl-4-hydroxybenzoate + PPi + H+  (cytosol)
   Genes: WP_271043777.1

9. 3-octaprenyl-4-hydroxybenzoate carboxy-lyase (rxn03393_c0), EC 4.1.1.-
   H+ + 3-Octaprenyl-4-hydroxybenzoate -> 2-Octaprenylphenol + CO2  (cytosol)
   Genes: WP_029289556.1

10. rxn03394 (rxn03394_c0), EC 1.14.13.-
   NADPH + O2 + H+ + 2-Octaprenylphenol -> 2-Octaprenyl-6-hydroxyphenol + H2O + NADP  (cytosol)
   Genes: WP_169960161.1

11. Chorismate hydroxymutase (rxn01258_c0), EC 5.4.4.2, 5.4.99.6
   Chorismate -> Isochorismate  (cytosol)

12. 2-succinyl-5-enolpyruvyl-6-hydroxy-3-cyclohexene-1-carboxylate synthase (rxn11702_c0), EC 2.2.1.9
   2-Oxoglutarate + H+ + Isochorismate -> CO2 + 2-Succinyl-5-enolpyruvyl-6-hydroxy-3-cyclohexene-1-carboxylate  (cytosol)

13. 2-succinyl-6-hydroxy-2,4-cyclohexadiene-1-carboxylate synthase (rxn11703_c0), EC 4.2.99.20
   2-Succinyl-5-enolpyruvyl-6-hydroxy-3-cyclohexene-1-carboxylate -> SHCHC + Pyruvate  (cytosol)

14. (1R,6R)-6-hydroxy-2-succinylcyclohexa-2,4-diene-1-carboxylate hydrolyase (2-succinylbenzoate-forming) (rxn02832_c0), EC 4.2.1.113
   SHCHC -> H2O + Succinylbenzoate  (cytosol)

15. O-Succinylbenzoate:CoA ligase (AMP-forming) (rxn02831_c0), EC 6.2.1.26
   Succinylbenzoate + ATP + CoA -> PPi + AMP + H+ + Succinylbenzoyl-CoA  (cytosol)